One subsystem of 1965593.0 (lanl/friendlyNets), a genome-scale metabolic model of Gordonibacter sp. An232A: 5 reactions and 5 genes.
The model file names no subsystems; reactions are grouped by the subsystem or pathway that their identifiers have in BiGG, VMH, KEGG or MetaCyc, so a group may be only a fragment of its pathway.

1. (S)-lactaldehyde:NAD+ oxidoreductase, EC 1.2.1.-, 1.2.1.21, 1.2.1.22
   L-Lactaldehyde + H2O + NAD <-> NADH + 2 H+ + L-Lactate  (cytosol)
   Genes: WP_114602033.1

2. ATP:pyruvate,phosphate phosphotransferase, EC 2.7.9.1
   ATP + Phosphate + Pyruvate -> PPi + AMP + Phosphoenolpyruvate + 2 H+  (cytosol)
   Genes: WP_114601500.1

3. Acetyl phosphate phosphohydrolase, EC 3.6.1.7
   H2O + Acetylphosphate -> Phosphate + Acetate + H+  (cytosol)
   Genes: WP_241963553.1

4. (R)-S-Lactoylglutathione hydrolase, EC 3.1.2.6
   (R)-S-Lactoylglutathione + H2O -> D-Lactate + GSH + H+  (cytosol)
   Genes: WP_158539644.1

5. (R)-S-Lactoylglutathione methylglyoxal-lyase (isomerizing), EC 4.4.1.5
   (R)-S-Lactoylglutathione <-> GSH + 2-Oxopropanal  (cytosol)
   Genes: WP_114600753.1

Genes: WP_114602033.1, WP_114601500.1, WP_241963553.1, WP_158539644.1, WP_114600753.1

Subsystem: Pyruvate metabolism